AGORA2 Actinobacillus pleuropneumoniae L20, a genome-scale metabolic model of Actinobacillus pleuropneumoniae L20: subsystems with one or two reactions

Butanoate metabolism
1. (S)-3-Hydroxybutanoyl-coa[c] 3-epimerase (3HBCOAE), EC 5.1.2.3
   (S)-3-hydroxybutanoyl-CoA(4-) ⇌ (R)-3-hydroxybutanoyl-CoA(4-)  (cytosol)
   Genes: ((g.1403.peg.2067)) or ((g.1403.peg.2067))

Aminobenzoate degradation
1. 4 hydroxybenzoate carboxy lyase phenol forming (4HBZCL)
   4-hydroxybenzoate + H+ ⇌ CO2 + Phenol  (cytosol)
   Genes: g.1403.peg.608
2. 4-Nitrophenyl phosphate phosphohydrolase (4NTPPH2), EC 3.1.3.1, 3.1.3.2, 3.1.3.41
   4-nitrophenyl phosphate(2-) + H2O → H+ + phosphate + 4-Hydroxynitrobenzene, p-Nitrophenol  (cytosol)
   Genes: g.1403.peg.1211 or g.1403.peg.1628

Ascorbate and aldarate metabolism
1. L-ascorbate 6-phosphate lactonase (ASCBPL), EC 3.1.1.-
   L-ascorbate-6-phosphate + H2O → 3-keto-L-gulonate-6-phosphate + H+  (cytosol)
   Genes: g.1403.peg.971
2. galactarate dehydratase (GALCTD), EC 4.2.1.42
   D-Galactarate → 5-Dehydro-4-deoxy-D-glucarate + H2O  (cytosol)
   Genes: g.1403.peg.397

Drug metabolism
1. Cytosine Deaminase (5-Fluorocytosine) (FCSND)
   5-Fluorocytosine + H2O + H+ → 5-Fluorouracil + Ammonium  (cytosol)
   Genes: 416269.6.177.peg
2. NAD(P) transhydrogenase, periplasmatic (THD2pp), EC 1.6.1.1
   2 H+ [periplasm] + NADH [cytosol] + NADP+ [cytosol] → 2 H+ [cytosol] + NAD+ [cytosol] + NADPH [cytosol]

Nucleotide sugar metabolism
1. Glucose-1-Phosphate Thymidylyltransferase (G1PTT), EC 2.7.7.24
   dTTP + D-Glucose 1-phosphate + H+ → dTDP-glucose(2-) + Diphosphate  (cytosol)
2. DTDPglucose 4, 6-Dehydratase (TDPGDH), EC 4.2.1.46
   dTDP-glucose(2-) → dTDP-4-dehydro-6-deoxy-alpha-D-glucose(2-) + H2O  (cytosol)
   Genes: g.1403.peg.397

Heparan sulfate degradation
1. B-galactosidase (Lactulose) (GALASE_LACTL)
   H2O + Lactulose → D-Fructose + D-Galactose  (cytosol)
   Genes: 416269.6.1045_12.peg

tRNA Charging
1. glutamyl-tRNA reductase (GLUTRR), EC 1.2.1.70
   L-Glutamyl-tRNA(Glu) + H+ + NADPH → L-Glutamate 1-semialdehyde + NADP+ + tRNA (Glu)  (cytosol)
   Genes: g.1403.peg.1312
2. Glutamyl-tRNA synthetase (GLUTRS), EC 6.1.1.17
   ATP + L-glutamate + tRNA (Glu) → AMP + L-Glutamyl-tRNA(Glu) + Diphosphate  (cytosol)
   Genes: g.1403.peg.720

Miscellaneous
1. Carboxylic Acid Dissociation (H2CO3D), EC 4.2.1.1
   CO2 + H2O ⇌ H+ + Bicarbonate  (cytosol)
   Genes: g.1403.peg.289 or g.1403.peg.1675
2. Peroxidase (Multiple Substrates) (PRDX), EC 1.11.1.21, 1.11.1.6, 1.11.1.7
   Hydrogen peroxide + methanol → formaldehyde + 2 H2O  (cytosol)
   Genes: g.1403.peg.932

Squalene and cholesterol synthesis
1. Mevalonate Kinase (ATP) Cytosol (MEVK1c)
   ATP + (R)-mevalonate → (R)-5-phosphonatomevalonate(3-) + ADP + H+  (cytosol)
   Genes: g.1403.peg.1449

Nitrogen metabolism
1. Cytochrome cd1 nitrite reductase (EC:1.7.2.1) (NIR)
   Ferricytochrome c + H2O + Nitric oxide ⇌ Ferrocytochrome C + 2 H+ + Nitrite  (cytosol)
   Genes: 416269.6.2118_43.peg
2. Reduced azurin oxygen oxidoreductase (OAZUROX)
   H2O + Nitric oxide + Oxidized azurin ⇌ 2 H+ + Nitrite + Reduced azurin  (cytosol)
   Genes: g.1403.peg.1075

Unassigned
1. Oxaloacetate Decarboxylase (OAADC), EC 1.1.1.38, 1.1.1.40, 4.1.1.-, 4.1.1.3
   H+ + Oxaloacetate → CO2 + Pyruvate  (cytosol)
   Genes: ((g.1403.peg.707)) or ((g.1403.peg.936)) or ((g.1403.peg.104))
2. ATP:(R)-Glycerate 3-Phosphotransferase Ec:2.7.1.31 (r0339)
   ATP + D-glycerate → 3-Phospho-D-glycerate + ADP + H+  (cytosol)
   Genes: ((g.1403.peg.410)) or ((g.1403.peg.65))

Oxidative phosphorylation
1. Inorganic Diphosphatase (PPA), EC 3.6.1.1
   H2O + Diphosphate → H+ + 2 phosphate  (cytosol)
   Genes: g.1403.peg.1773

Others
1. NADPH protein-disulfide oxidoreductase (PRODTHLOX)
   NADP+ + Protein dithiol ⇌ H+ + NADPH + Protein disulfide  (cytosol)
   Genes: g.1403.peg.61
2. Peptide-methionine thioredoxin-disulfide S-oxidoreductase (TRDOXOX)
   H2O + Peptide-L-methionine + Oxidized thioredoxin ⇌ Peptide-L-methionine (R)-S-oxide + Reduced thioredoxin  (cytosol)
   Genes: g.1403.peg.1332

Plant polysaccharide degradation
1. raffinose hydrolyzing enzyme (RAFH), EC 3.2.1.26
   H2O + Raffinose → D-Fructose + Melibiose  (cytosol)
   Genes: g.1403.peg.1102

Vitamin A metabolism
1. Retinol Dehydrogenase (All-Trans) (RDH1), EC 1.1.1.1, 1.1.1.105
   NAD+ + All-trans-Retinol ⇌ H+ + NADH + All-trans-Retinal  (cytosol)
   Genes: g.1403.peg.1258 or g.1403.peg.566

Carbon fixation in photosynthetic organisms
1. Sedoheptulose 1,7-bisphosphate 1-phosphohydrolase (S17BPH)
   H2O + Sedoheptulose 1,7-bisphosphate → phosphate + Sedoheptulose 7-phosphate  (cytosol)
   Genes: g.1403.peg.1569

Selenoamino acid metabolism
1. Selenophosphate Synthase (SELNPS), EC 2.7.9.3
   ATP + H2O + Selenide → AMP + phosphate + Selenophosphate  (cytosol)
   Genes: g.1403.peg.1276

CoA catabolism
1. ATP:Pantothenate 4-Phosphotransferase (r0679), EC 2.7.1.33
   N-[(R)-pantothenoyl]-L-cysteinate + ATP ⇌ N-((R)-4-Phosphopantothenoyl)-L-cysteine + ADP + H+  (cytosol)
   Genes: g.1403.peg.826

Bile acid synthesis
1. Alcohol Dehydrogenase Bile Acid Biosynthesis (r0739)
   NAD+ + 5beta-cholestane-3alpha,7alpha,26-triol ⇌ H+ + NADH + 3alpha,7alpha-dihydroxy-5beta-cholestan-26-al  (cytosol)
   Genes: g.1403.peg.566 or g.1403.peg.1258